AGORA2 Capnocytophaga sp oral taxon 336 str F0502: Tyrosine metabolism
Organism: Capnocytophaga sp oral taxon 336 str F0502
3 reactions and 3 genes.

1. prephenate dehydrogenase, EC 1.3.1.12
   NAD+ + Prephenate → 3-(4-hydroxyphenyl)pyruvate + CO2 + NADH  (cytosol)
   Genes: HMPREF1528_RS10025

2. Tyrosine Transaminase, EC 2.6.1.1, 2.6.1.5, 2.6.1.57, 2.6.1.9
   2-Oxoglutarate + L-tyrosine ⇌ 3-(4-hydroxyphenyl)pyruvate + L-glutamate  (cytosol)
   Genes: HMPREF1528_RS08805 or HMPREF1528_RS04885

3. PrephenateNADP+ oxidoreductase(decarboxylating), EC 1.3.1.13
   NADP+ + Prephenate → 3-(4-hydroxyphenyl)pyruvate + CO2 + NADPH  (cytosol)
   Genes: HMPREF1528_RS10025

Genes: HMPREF1528_RS10025, HMPREF1528_RS08805, HMPREF1528_RS04885